Cholesterol biosynthesis 1 (Bloch pathway) in Homo sapiens
Subsystem of blankName (saracardoso/Metabolic_Models), a genome-scale metabolic model of Homo sapiens. It holds 27 reactions and 21 genes.

- 2 H+ + HMG-CoA + 2 NADPH → (R)-mevalonate + CoA + 2 NADP+ in the cytosol. MAR01440 (EC 1.1.1.34), encoded by HMGCR. PMID 10698924, 11108725, 12454262, 3745272, 3883347. KEGG R02082; MetaNetX MNXR100659, MNXR107304.
- (R)-mevalonate + ATP → (R)-5-phosphomevalonate + ADP + H+ in the cytosol. MAR01445 (EC 2.7.1.36), encoded by MVK. PMID 1377680, 14730012, 11108725, 11111075, 12121718, 14730012, 17180682, 7904598. Rhea 17066, 17065; KEGG R02245; MetaNetX MNXR101495, MNXR124220.
- (R)-5-diphosphomevalonate + ADP ⇌ (R)-5-phosphomevalonate + ATP in the cytosol. MAR01448 (EC 2.7.4.2), encoded by PMVK. PMID 16519518, 14729858, 10191291, 11108725, 12121718, 14729858, 17180682, 8663599. Rhea 16344, 16341; KEGG R03245; MetaNetX MNXR103043, MNXR124726.
- isopentenyl-pPP → dimethylallyl-PP in the cytosol. MAR01454 (EC 5.3.3.2), encoded by IDI1 or IDI2. PMID 8806705, 11108725, 12121718, 17180682, 8806705. KEGG R01123; MetaNetX MNXR100796. Closed in the default model.
- PPi + presqualene-PP ⇌ 2 farnesyl-PP in the cytosol. MAR01465 (EC 2.5.1.21), encoded by FDFT1. PMID 10896663, 11108725, 1527001, 17180682, 7864626, 8509416. KEGG R00702; MetaNetX MNXR103264.
- H+ + NADPH + presqualene-PP → NADP+ + PPi + squalene in the cytosol. MAR01467 (EC 2.5.1.21), encoded by FDFT1. PMID 10896663, 10449533, 1527001, 7864626, 8509416. KEGG R02872; MetaNetX MNXR104539.
- H+ + NADPH + O2 + squalene → H2O + NADP+ + squalene 2,3-oxide in the cytosol. MAR01470 (EC 1.14.13.132), encoded by SQLE. PMID 10666321, 10484604, 10666321, 11108725, 7946524, 8993542. KEGG R02874; MetaNetX MNXR104447.
- squalene 2,3-oxide → lanosterol in the cytosol. MAR01473 (EC 5.4.99.7), encoded by LSS. PMID 8593458, 5918048, 10484604, 11108725, 7639730, 7946524, 8993542. KEGG R03199; MetaNetX MNXR101117, MNXR124219.
- H+ + lanosterol + NADPH + O2 → 4,4-dimethyl-14alpha-hydroxymethyl-5alpha-cholesta-8,24-dien-3beta-ol + H2O + NADP+ in the cytosol. MAR01477 (EC 1.14.13.70), encoded by CYP51A1. Closed in the default model.
- 4,4-dimethyl-14alpha-hydroxymethyl-5alpha-cholesta-8,24-dien-3beta-ol + H+ + NADPH + O2 → 4,4-dimethyl-14alpha-formyl-5alpha-cholesta-8,24-dien-3beta-ol + 2 H2O + NADP+ in the cytosol. MAR01478 (EC 1.14.13.70), encoded by CYP51A1. Closed in the default model.
- 4,4-dimethyl-14alpha-formyl-5alpha-cholesta-8,24-dien-3beta-ol + NADPH + O2 → 4,4-dimethyl-5alpha-cholesta-8,14,24-trien-3beta-ol + formate + H2O + NADP+ in the cytosol. MAR01479 (EC 1.14.13.70), encoded by CYP51A1. PMID 11111101. KEGG R05640. Closed in the default model.
- 4,4-dimethyl-5alpha-cholesta-8,14,24-trien-3beta-ol + H+ + NADPH → 14-demethyllanosterol + NADP+ in the cytosol. MAR01484 (EC 1.3.1.70), encoded by LBR or TM7SF2. PMID 16784888, 11969204, 7946524. KEGG R05639; MetaNetX MNXR109728, MNXR124241.
- 14-demethyllanosterol + H+ + NADPH + O2 → 4alpha-hydroxymethyl-4beta-methyl-5alpha-cholesta-8,24-dien-3beta-ol + H2O + NADP+ in the cytosol. MAR01490 (EC 1.14.13.72), encoded by MSMO1 or FAXDC2. KEGG R07509.
- 4alpha-hydroxymethyl-4beta-methyl-5alpha-cholesta-8,24-dien-3beta-ol + H+ + NADPH + O2 → 4alpha-formyl-4beta-methyl-5alpha-cholesta-8,24-dien-3beta-ol + 2 H2O + NADP+ in the cytosol. MAR01493 (EC 1.14.13.72), encoded by MSMO1 or FAXDC2.
- 4alpha-formyl-4beta-methyl-5alpha-cholesta-8,24-dien-3beta-ol + H+ + NADPH + O2 → 4alpha-carboxy-4beta-methyl-5alpha-cholesta-8,24-dien-3beta-ol + H2O + NADP+ in the cytosol. MAR01494 (EC 1.14.13.72), encoded by MSMO1 or FAXDC2.
- 4alpha-carboxy-4beta-methyl-5alpha-cholesta-8,24-dien-3beta-ol + NADP+ → 3-keto-4-methylzymosterol + CO2 + H+ + NADPH in the cytosol. MAR01495 (EC 1.1.1.170), encoded by NSDHL or MAGEA2B or MAGEA2. PMID 10369263, 11969204, 12837764, 14506130, 7946524. KEGG R07494; MetaNetX MNXR111122.
- 3-keto-4-methylzymosterol + 3 H+ + NADP+ ⇌ 4alpha-methylzymosterol + NADPH in the cytosol. MAR01500 (EC 1.1.1.270), encoded by HSD17B7. PMID 11969204, 10544267, 12732193, 12829805. KEGG R07495; MetaNetX MNXR111123, MNXR124772.
- 4alpha-methylzymosterol + H+ + NADPH + O2 → 4alpha-hydroxymethyl-5alpha-cholesta-8,24-dien-3beta-ol + H2O + NADP+ in the cytosol. MAR01502 (EC 1.14.13.72), encoded by MSMO1 or FAXDC2.
- 4alpha-hydroxymethyl-5alpha-cholesta-8,24-dien-3beta-ol + H+ + NADPH + O2 → 4alpha-formyl-5alpha-cholesta-8,24-dien-3beta-ol + 2 H2O + NADP+ in the cytosol. MAR01503 (EC 1.14.13.72), encoded by MSMO1 or FAXDC2.
- 4alpha-formyl-5alpha-cholesta-8,24-dien-3beta-ol + H+ + NADPH + O2 → 4alpha-carboxy-5alpha-cholesta-8,24-dien-3beta-ol + H2O + NADP+ in the cytosol. MAR01504 (EC 1.14.13.72), encoded by MSMO1 or FAXDC2.
- 4alpha-carboxy-5alpha-cholesta-8,24-dien-3beta-ol + NADP+ → 5alpha-cholesta-8,24-dien-3-one + CO2 + H+ + NADPH in the cytosol. MAR01505 (EC 1.1.1.170), encoded by NSDHL. PMID 14506130. MetaNetX MNXR124242.
- 5alpha-cholesta-8,24-dien-3-one + H+ + NADPH → NADP+ + zymosterol in the cytosol. MAR01509 (EC 1.1.1.270), encoded by HSD17B7. PMID 11969204. MetaNetX MNXR124771.
- zymosterol → 5alpha-cholesta-7,24-dien-3beta-ol in the cytosol. MAR01512 (EC 5.3.3.5), encoded by EBP. PMID 10391218, 10391219, 12133002, 2422166, 7946524. KEGG R04804; MetaNetX MNXR109128, MNXR96689.
- 5alpha-cholesta-7,24-dien-3beta-ol + H+ + NADPH + O2 → 7-dehydrodesmosterol + 2 H2O + NADP+ in the cytosol. MAR01516 (EC 1.14.21.6), encoded by SC5D. PMID 12189593, 12812989, 11969204. KEGG R04667; MetaNetX MNXR101244, MNXR109034.
- 7-dehydrodesmosterol + H+ + NADPH → desmosterol + NADP+ in the cytosol. MAR01519 (EC 1.3.1.21), encoded by DHCR7. PMID 9465114, 15670717, 9465114, 11111101. KEGG R03724; MetaNetX MNXR124776, MNXR97383.
- desmosterol + H+ + NADPH → cholesterol + NADP+ in the cytosol. MAR01526 (EC 1.3.1.72), encoded by DHCR24. PMID 11519011, 15670717, 7946524, 9465114. KEGG R01457; MetaNetX MNXR107005, MNXR124245.
- 4alpha-carboxy-4beta-methyl-5alpha-cholesta-8,24-dien-3beta-ol + NAD+ → 3-keto-4-methylzymosterol + CO2 + H+ + NADH in the cytosol. MAR01496 (EC 1.1.1.170), encoded by NSDHL. PMID 14506130, 10369263, 11969204, 12837764, 14506130, 7946524. MetaNetX MNXR124238. Closed in the default model.

Genes: HMGCR, MVK, PMVK, IDI1, IDI2, FDFT1, SQLE, LSS, CYP51A1, LBR, TM7SF2, MSMO1, FAXDC2, NSDHL, MAGEA2B, MAGEA2, HSD17B7, EBP, SC5D, DHCR7, DHCR24